Transport in Homo sapiens (part 7 of 114)
Subsystem of ecModel (SysBioChalmers/EnzymeConstrained_humanModels), a genome-scale metabolic model of Homo sapiens. It holds 21726 reactions and 2353 genes.
The model file names no subsystems; reactions are grouped by the subsystem or pathway that their identifiers have in BiGG, VMH, KEGG or MetaCyc, so a group may be only a fragment of its pathway.

reaction | equation | compartment | EC | gene rule | PMID
HMR_6976No4: (No4) | 0.0455373 prot_O43463 [extracellular] + pmet_HMR_6976 [cytosol] -> N6,N6-dimethyl-L-lysine [cytosol] + SAH [cytosol] | several | - | SUV39H1 | -
HMR_6976No5: (No5) | 0.0455373 prot_Q8TEK3 [extracellular] + pmet_HMR_6976 [cytosol] -> N6,N6-dimethyl-L-lysine [cytosol] + SAH [cytosol] | several | - | DOT1L | -
HMR_6976No6: (No6) | 0.0455373 prot_O96028 [extracellular] + pmet_HMR_6976 [cytosol] -> N6,N6-dimethyl-L-lysine [cytosol] + SAH [cytosol] | several | - | NSD2 | -
HMR_6976No7: (No7) | 0.0455373 prot_Q4FZB7 [extracellular] + pmet_HMR_6976 [cytosol] -> N6,N6-dimethyl-L-lysine [cytosol] + SAH [cytosol] | several | - | KMT5B | -
HMR_6976No8: (No8) | 0.0455373 prot_Q9NR48 [extracellular] + pmet_HMR_6976 [cytosol] -> N6,N6-dimethyl-L-lysine [cytosol] + SAH [cytosol] | several | - | ASH1L | -
HMR_6976No9: (No9) | 0.0455373 prot_Q03164 [extracellular] + pmet_HMR_6976 [cytosol] -> N6,N6-dimethyl-L-lysine [cytosol] + SAH [cytosol] | several | - | KMT2A | -
HMR_6976No10: (No10) | 0.0455373 prot_Q86Y97 [extracellular] + pmet_HMR_6976 [cytosol] -> N6,N6-dimethyl-L-lysine [cytosol] + SAH [cytosol] | several | - | KMT5C | -
HMR_6976No11: (No11) | 0.0455373 prot_Q96T68 [extracellular] + pmet_HMR_6976 [cytosol] -> N6,N6-dimethyl-L-lysine [cytosol] + SAH [cytosol] | several | - | SETDB2 | -
HMR_6976No12: (No12) | 0.0455373 prot_Q9UPS6 [extracellular] + pmet_HMR_6976 [cytosol] -> N6,N6-dimethyl-L-lysine [cytosol] + SAH [cytosol] | several | - | SETD1B | -
HMR_6976No13: (No13) | 0.0455373 prot_Q15047 [extracellular] + pmet_HMR_6976 [cytosol] -> N6,N6-dimethyl-L-lysine [cytosol] + SAH [cytosol] | several | - | SETDB1 | -
HMR_6976No14: (No14) | 0.0455373 prot_Q8WTS6 [extracellular] + pmet_HMR_6976 [cytosol] -> N6,N6-dimethyl-L-lysine [cytosol] + SAH [cytosol] | several | - | ENSG00000145391 | -
HMR_6976No15: (No15) | 0.0455373 prot_Q9BZ95 [extracellular] + pmet_HMR_6976 [cytosol] -> N6,N6-dimethyl-L-lysine [cytosol] + SAH [cytosol] | several | - | NSD3 | -
HMR_6976No16: (No16) | 0.0455373 prot_Q9H5I1 [extracellular] + pmet_HMR_6976 [cytosol] -> N6,N6-dimethyl-L-lysine [cytosol] + SAH [cytosol] | several | - | SUV39H2 | -
HMR_6976No17: (No17) | 0.0455373 prot_Q96L73 [extracellular] + pmet_HMR_6976 [cytosol] -> N6,N6-dimethyl-L-lysine [cytosol] + SAH [cytosol] | several | - | NSD1 | -
HMR_6976No18: (No18) | 0.0455373 prot_O14686 [extracellular] + pmet_HMR_6976 [cytosol] -> N6,N6-dimethyl-L-lysine [cytosol] + SAH [cytosol] | several | - | KMT2D | -
HMR_6976No19: (No19) | 2.20109e-08 prot_Q53H47 [extracellular] + pmet_HMR_6976 [cytosol] -> N6,N6-dimethyl-L-lysine [cytosol] + SAH [cytosol] | several | - | SETMAR | -
HMR_6976No20: (No20) | 3.15657e-06 prot_Q9H9B1 [extracellular] + pmet_HMR_6976 [cytosol] -> N6,N6-dimethyl-L-lysine [cytosol] + SAH [cytosol] | several | - | EHMT1 | -
HMR_6976No21: (No21) | 0.0455373 prot_Q9BYW2 [extracellular] + pmet_HMR_6976 [cytosol] -> N6,N6-dimethyl-L-lysine [cytosol] + SAH [cytosol] | several | - | SETD2 | -
HMR_6976No22: (No22) | 3.15657e-06 prot_Q9NQR1 [extracellular] + pmet_HMR_6976 [cytosol] -> N6,N6-dimethyl-L-lysine [cytosol] + SAH [cytosol] | several | - | KMT5A | -
HMR_6976No23: (No23) | 0.0455373 prot_Q9H7B4 [extracellular] + pmet_HMR_6976 [cytosol] -> N6,N6-dimethyl-L-lysine [cytosol] + SAH [cytosol] | several | - | SMYD3 | -
HMR_6976No24: (No24) | 3.15657e-06 prot_Q96KQ7 [extracellular] + pmet_HMR_6976 [cytosol] -> N6,N6-dimethyl-L-lysine [cytosol] + SAH [cytosol] | several | - | EHMT2 | -
HMR_6977No1: (No1) | 0.0455373 prot_Q8IZD2 [extracellular] + pmet_HMR_6977 [cytosol] -> N6,N6,N6-trimethyl-L-lysine [cytosol] + SAH [cytosol] | several | - | KMT2E | -
HMR_6977No2: (No2) | 0.0455373 prot_Q8NEZ4 [extracellular] + pmet_HMR_6977 [cytosol] -> N6,N6,N6-trimethyl-L-lysine [cytosol] + SAH [cytosol] | several | - | KMT2C | -
HMR_6977No3: (No3) | 0.0455373 prot_O15047 [extracellular] + pmet_HMR_6977 [cytosol] -> N6,N6,N6-trimethyl-L-lysine [cytosol] + SAH [cytosol] | several | - | SETD1A | -
HMR_6977No4: (No4) | 0.0455373 prot_O43463 [extracellular] + pmet_HMR_6977 [cytosol] -> N6,N6,N6-trimethyl-L-lysine [cytosol] + SAH [cytosol] | several | - | SUV39H1 | -
HMR_6977No5: (No5) | 0.0455373 prot_Q8TEK3 [extracellular] + pmet_HMR_6977 [cytosol] -> N6,N6,N6-trimethyl-L-lysine [cytosol] + SAH [cytosol] | several | - | DOT1L | -
HMR_6977No6: (No6) | 0.0455373 prot_O96028 [extracellular] + pmet_HMR_6977 [cytosol] -> N6,N6,N6-trimethyl-L-lysine [cytosol] + SAH [cytosol] | several | - | NSD2 | -
HMR_6977No7: (No7) | 0.0455373 prot_Q4FZB7 [extracellular] + pmet_HMR_6977 [cytosol] -> N6,N6,N6-trimethyl-L-lysine [cytosol] + SAH [cytosol] | several | - | KMT5B | -
HMR_6977No8: (No8) | 0.0455373 prot_Q9NR48 [extracellular] + pmet_HMR_6977 [cytosol] -> N6,N6,N6-trimethyl-L-lysine [cytosol] + SAH [cytosol] | several | - | ASH1L | -
HMR_6977No9: (No9) | 0.0455373 prot_Q03164 [extracellular] + pmet_HMR_6977 [cytosol] -> N6,N6,N6-trimethyl-L-lysine [cytosol] + SAH [cytosol] | several | - | KMT2A | -
HMR_6977No10: (No10) | 0.0455373 prot_Q86Y97 [extracellular] + pmet_HMR_6977 [cytosol] -> N6,N6,N6-trimethyl-L-lysine [cytosol] + SAH [cytosol] | several | - | KMT5C | -
HMR_6977No11: (No11) | 0.0455373 prot_Q96T68 [extracellular] + pmet_HMR_6977 [cytosol] -> N6,N6,N6-trimethyl-L-lysine [cytosol] + SAH [cytosol] | several | - | SETDB2 | -
HMR_6977No12: (No12) | 0.0455373 prot_Q9UPS6 [extracellular] + pmet_HMR_6977 [cytosol] -> N6,N6,N6-trimethyl-L-lysine [cytosol] + SAH [cytosol] | several | - | SETD1B | -
HMR_6977No13: (No13) | 0.0455373 prot_Q15047 [extracellular] + pmet_HMR_6977 [cytosol] -> N6,N6,N6-trimethyl-L-lysine [cytosol] + SAH [cytosol] | several | - | SETDB1 | -
HMR_6977No14: (No14) | 0.0455373 prot_Q8WTS6 [extracellular] + pmet_HMR_6977 [cytosol] -> N6,N6,N6-trimethyl-L-lysine [cytosol] + SAH [cytosol] | several | - | ENSG00000145391 | -
HMR_6977No15: (No15) | 0.0455373 prot_Q9BZ95 [extracellular] + pmet_HMR_6977 [cytosol] -> N6,N6,N6-trimethyl-L-lysine [cytosol] + SAH [cytosol] | several | - | NSD3 | -
HMR_6977No16: (No16) | 0.0455373 prot_Q9H5I1 [extracellular] + pmet_HMR_6977 [cytosol] -> N6,N6,N6-trimethyl-L-lysine [cytosol] + SAH [cytosol] | several | - | SUV39H2 | -
HMR_6977No17: (No17) | 0.0455373 prot_Q96L73 [extracellular] + pmet_HMR_6977 [cytosol] -> N6,N6,N6-trimethyl-L-lysine [cytosol] + SAH [cytosol] | several | - | NSD1 | -
HMR_6977No18: (No18) | 0.0455373 prot_O14686 [extracellular] + pmet_HMR_6977 [cytosol] -> N6,N6,N6-trimethyl-L-lysine [cytosol] + SAH [cytosol] | several | - | KMT2D | -
HMR_6977No19: (No19) | 2.20109e-08 prot_Q53H47 [extracellular] + pmet_HMR_6977 [cytosol] -> N6,N6,N6-trimethyl-L-lysine [cytosol] + SAH [cytosol] | several | - | SETMAR | -
HMR_6977No20: (No20) | 3.15657e-06 prot_Q9H9B1 [extracellular] + pmet_HMR_6977 [cytosol] -> N6,N6,N6-trimethyl-L-lysine [cytosol] + SAH [cytosol] | several | - | EHMT1 | -
HMR_6977No21: (No21) | 0.0455373 prot_Q9BYW2 [extracellular] + pmet_HMR_6977 [cytosol] -> N6,N6,N6-trimethyl-L-lysine [cytosol] + SAH [cytosol] | several | - | SETD2 | -
HMR_6977No22: (No22) | 3.15657e-06 prot_Q9NQR1 [extracellular] + pmet_HMR_6977 [cytosol] -> N6,N6,N6-trimethyl-L-lysine [cytosol] + SAH [cytosol] | several | - | KMT5A | -
HMR_6977No23: (No23) | 0.0455373 prot_Q9H7B4 [extracellular] + pmet_HMR_6977 [cytosol] -> N6,N6,N6-trimethyl-L-lysine [cytosol] + SAH [cytosol] | several | - | SMYD3 | -
HMR_6977No24: (No24) | 3.15657e-06 prot_Q96KQ7 [extracellular] + pmet_HMR_6977 [cytosol] -> N6,N6,N6-trimethyl-L-lysine [cytosol] + SAH [cytosol] | several | - | EHMT2 | -
HMR_6978No1: (No1) | pmet_HMR_6978 [cytosol] + 7.01459e-10 prot_Q9Y6A9 [extracellular] -> 2 H+ [cytosol] + N6,N6,N6-trimethyl-L-lysine [cytosol] | several | - | SPCS1 | -
HMR_6978No2: (No2) | pmet_HMR_6978 [cytosol] + 7.01459e-10 prot_Q15005 [extracellular] -> 2 H+ [cytosol] + N6,N6,N6-trimethyl-L-lysine [cytosol] | several | - | SPCS2 | -
HMR_6978No3: (No3) | pmet_HMR_6978 [cytosol] + 7.01459e-10 prot_P61009 [extracellular] -> 2 H+ [cytosol] + N6,N6,N6-trimethyl-L-lysine [cytosol] | several | - | SPCS3 | -
HMR_6978No4: (No4) | pmet_HMR_6978 [cytosol] + 6.6454e-07 prot_P67812 [extracellular] -> 2 H+ [cytosol] + N6,N6,N6-trimethyl-L-lysine [cytosol] | several | - | SEC11A | -
HMR_6978No5: (No5) | pmet_HMR_6978 [cytosol] + 6.6454e-07 prot_Q9BY50 [extracellular] -> 2 H+ [cytosol] + N6,N6,N6-trimethyl-L-lysine [cytosol] | several | - | SEC11C | -
HMR_6983No1: (No1) | pmet_HMR_6983 [cytosol] + 0.000106838 prot_Q02809 [extracellular] -> CO2 [cytosol] + H2O [cytosol] + procollagen-5-hydroxy-L-lysine [cytosol] + succinate [cytosol] | several | - | PLOD1 | -
HMR_6983No2: (No2) | pmet_HMR_6983 [cytosol] + 0.000106838 prot_O60568 [extracellular] -> CO2 [cytosol] + H2O [cytosol] + procollagen-5-hydroxy-L-lysine [cytosol] + succinate [cytosol] | several | - | PLOD3 | -
HMR_6983No3: (No3) | pmet_HMR_6983 [cytosol] + 0.000106838 prot_O00469 [extracellular] -> CO2 [cytosol] + H2O [cytosol] + procollagen-5-hydroxy-L-lysine [cytosol] + succinate [cytosol] | several | - | PLOD2 | -
HMR_6983No4: (No4) | pmet_HMR_6983 [cytosol] + 0.000106838 prot_Q5T4B2 [extracellular] -> CO2 [cytosol] + H2O [cytosol] + procollagen-5-hydroxy-L-lysine [cytosol] + succinate [cytosol] | several | - | CERCAM | -
HMR_6984No1: (No1) | 0.000106838 prot_O60568 [extracellular] + pmet_HMR_6984 [cytosol] -> 5-(D-galactosyloxy)-L-lysine-procollagen [cytosol] + UDP [cytosol] | several | - | PLOD3 | -
HMR_6984No2: (No2) | pmet_HMR_6984 [cytosol] + 0.00251953 prot_Q8NBJ5 [extracellular] -> 5-(D-galactosyloxy)-L-lysine-procollagen [cytosol] + UDP [cytosol] | several | - | COLGALT1 | -
HMR_6984No3: (No3) | pmet_HMR_6984 [cytosol] + 0.00251953 prot_Q8IYK4 [extracellular] -> 5-(D-galactosyloxy)-L-lysine-procollagen [cytosol] + UDP [cytosol] | several | - | COLGALT2 | -
HMR_8025No1: (No1) | 0.0455373 prot_Q8IZD2 [extracellular] + pmet_HMR_8025 [nucleus] -> histone-N6-methyl-L-lysine [nucleus] + SAH [nucleus] | several | - | KMT2E | -
HMR_8025No2: (No2) | 0.0455373 prot_Q8NEZ4 [extracellular] + pmet_HMR_8025 [nucleus] -> histone-N6-methyl-L-lysine [nucleus] + SAH [nucleus] | several | - | KMT2C | -
HMR_8025No3: (No3) | 0.0455373 prot_O15047 [extracellular] + pmet_HMR_8025 [nucleus] -> histone-N6-methyl-L-lysine [nucleus] + SAH [nucleus] | several | - | SETD1A | -
HMR_8025No4: (No4) | 0.0455373 prot_O43463 [extracellular] + pmet_HMR_8025 [nucleus] -> histone-N6-methyl-L-lysine [nucleus] + SAH [nucleus] | several | - | SUV39H1 | -
HMR_8025No5: (No5) | 0.0455373 prot_Q8TEK3 [extracellular] + pmet_HMR_8025 [nucleus] -> histone-N6-methyl-L-lysine [nucleus] + SAH [nucleus] | several | - | DOT1L | -
HMR_8025No6: (No6) | pmet_HMR_8025 [nucleus] + 0.0455373 prot_Q15910 [extracellular] -> histone-N6-methyl-L-lysine [nucleus] + SAH [nucleus] | several | - | EZH2 | -
HMR_8025No7: (No7) | pmet_HMR_8025 [nucleus] + 0.0455373 prot_Q92800 [extracellular] -> histone-N6-methyl-L-lysine [nucleus] + SAH [nucleus] | several | - | EZH1 | -
HMR_8025No8: (No8) | 0.0455373 prot_O96028 [extracellular] + pmet_HMR_8025 [nucleus] -> histone-N6-methyl-L-lysine [nucleus] + SAH [nucleus] | several | - | NSD2 | -
HMR_8025No9: (No9) | 0.0455373 prot_Q4FZB7 [extracellular] + pmet_HMR_8025 [nucleus] -> histone-N6-methyl-L-lysine [nucleus] + SAH [nucleus] | several | - | KMT5B | -
HMR_8025No10: (No10) | 0.0455373 prot_Q9NR48 [extracellular] + pmet_HMR_8025 [nucleus] -> histone-N6-methyl-L-lysine [nucleus] + SAH [nucleus] | several | - | ASH1L | -
HMR_8025No11: (No11) | 0.0455373 prot_Q03164 [extracellular] + pmet_HMR_8025 [nucleus] -> histone-N6-methyl-L-lysine [nucleus] + SAH [nucleus] | several | - | KMT2A | -
HMR_8025No12: (No12) | 0.0455373 prot_Q86Y97 [extracellular] + pmet_HMR_8025 [nucleus] -> histone-N6-methyl-L-lysine [nucleus] + SAH [nucleus] | several | - | KMT5C | -
HMR_8025No13: (No13) | 0.0455373 prot_Q96T68 [extracellular] + pmet_HMR_8025 [nucleus] -> histone-N6-methyl-L-lysine [nucleus] + SAH [nucleus] | several | - | SETDB2 | -
HMR_8025No14: (No14) | 0.0455373 prot_Q9UPS6 [extracellular] + pmet_HMR_8025 [nucleus] -> histone-N6-methyl-L-lysine [nucleus] + SAH [nucleus] | several | - | SETD1B | -
HMR_8025No15: (No15) | 0.0455373 prot_Q15047 [extracellular] + pmet_HMR_8025 [nucleus] -> histone-N6-methyl-L-lysine [nucleus] + SAH [nucleus] | several | - | SETDB1 | -
HMR_8025No16: (No16) | 0.0455373 prot_Q8WTS6 [extracellular] + pmet_HMR_8025 [nucleus] -> histone-N6-methyl-L-lysine [nucleus] + SAH [nucleus] | several | - | ENSG00000145391 | -
HMR_8025No17: (No17) | 0.0455373 prot_Q9BZ95 [extracellular] + pmet_HMR_8025 [nucleus] -> histone-N6-methyl-L-lysine [nucleus] + SAH [nucleus] | several | - | NSD3 | -
HMR_8025No18: (No18) | 0.0455373 prot_Q9H5I1 [extracellular] + pmet_HMR_8025 [nucleus] -> histone-N6-methyl-L-lysine [nucleus] + SAH [nucleus] | several | - | SUV39H2 | -
HMR_8025No19: (No19) | 0.0455373 prot_Q96L73 [extracellular] + pmet_HMR_8025 [nucleus] -> histone-N6-methyl-L-lysine [nucleus] + SAH [nucleus] | several | - | NSD1 | -
HMR_8025No20: (No20) | 0.0455373 prot_O14686 [extracellular] + pmet_HMR_8025 [nucleus] -> histone-N6-methyl-L-lysine [nucleus] + SAH [nucleus] | several | - | KMT2D | -
HMR_8025No21: (No21) | 2.20109e-08 prot_Q53H47 [extracellular] + pmet_HMR_8025 [nucleus] -> histone-N6-methyl-L-lysine [nucleus] + SAH [nucleus] | several | - | SETMAR | -
HMR_8025No22: (No22) | 3.15657e-06 prot_Q9H9B1 [extracellular] + pmet_HMR_8025 [nucleus] -> histone-N6-methyl-L-lysine [nucleus] + SAH [nucleus] | several | - | EHMT1 | -
HMR_8025No23: (No23) | 0.0455373 prot_Q9BYW2 [extracellular] + pmet_HMR_8025 [nucleus] -> histone-N6-methyl-L-lysine [nucleus] + SAH [nucleus] | several | - | SETD2 | -
HMR_8025No24: (No24) | 3.15657e-06 prot_Q9NQR1 [extracellular] + pmet_HMR_8025 [nucleus] -> histone-N6-methyl-L-lysine [nucleus] + SAH [nucleus] | several | - | KMT5A | -
HMR_8025No25: (No25) | 3.15657e-06 prot_Q96KQ7 [extracellular] + pmet_HMR_8025 [nucleus] -> histone-N6-methyl-L-lysine [nucleus] + SAH [nucleus] | several | - | EHMT2 | -
HMR_8026No1: (No1) | 0.0455373 prot_Q8IZD2 [extracellular] + pmet_HMR_8026 [nucleus] -> N6,N6-dimethyl-L-lysine [nucleus] + SAH [nucleus] | several | - | KMT2E | -
HMR_8026No2: (No2) | 0.0455373 prot_Q8NEZ4 [extracellular] + pmet_HMR_8026 [nucleus] -> N6,N6-dimethyl-L-lysine [nucleus] + SAH [nucleus] | several | - | KMT2C | -
HMR_8026No3: (No3) | 0.0455373 prot_O15047 [extracellular] + pmet_HMR_8026 [nucleus] -> N6,N6-dimethyl-L-lysine [nucleus] + SAH [nucleus] | several | - | SETD1A | -
HMR_8026No4: (No4) | 0.0455373 prot_O43463 [extracellular] + pmet_HMR_8026 [nucleus] -> N6,N6-dimethyl-L-lysine [nucleus] + SAH [nucleus] | several | - | SUV39H1 | -
HMR_8026No5: (No5) | 0.0455373 prot_Q8TEK3 [extracellular] + pmet_HMR_8026 [nucleus] -> N6,N6-dimethyl-L-lysine [nucleus] + SAH [nucleus] | several | - | DOT1L | -
HMR_8026No6: (No6) | 0.0455373 prot_Q15910 [extracellular] + pmet_HMR_8026 [nucleus] -> N6,N6-dimethyl-L-lysine [nucleus] + SAH [nucleus] | several | - | EZH2 | -
HMR_8026No7: (No7) | 0.0455373 prot_Q92800 [extracellular] + pmet_HMR_8026 [nucleus] -> N6,N6-dimethyl-L-lysine [nucleus] + SAH [nucleus] | several | - | EZH1 | -
HMR_8026No8: (No8) | 0.0455373 prot_O96028 [extracellular] + pmet_HMR_8026 [nucleus] -> N6,N6-dimethyl-L-lysine [nucleus] + SAH [nucleus] | several | - | NSD2 | -
HMR_8026No9: (No9) | 0.0455373 prot_Q4FZB7 [extracellular] + pmet_HMR_8026 [nucleus] -> N6,N6-dimethyl-L-lysine [nucleus] + SAH [nucleus] | several | - | KMT5B | -
HMR_8026No10: (No10) | 0.0455373 prot_Q9NR48 [extracellular] + pmet_HMR_8026 [nucleus] -> N6,N6-dimethyl-L-lysine [nucleus] + SAH [nucleus] | several | - | ASH1L | -
HMR_8026No11: (No11) | 0.0455373 prot_Q03164 [extracellular] + pmet_HMR_8026 [nucleus] -> N6,N6-dimethyl-L-lysine [nucleus] + SAH [nucleus] | several | - | KMT2A | -
HMR_8026No12: (No12) | 0.0455373 prot_Q86Y97 [extracellular] + pmet_HMR_8026 [nucleus] -> N6,N6-dimethyl-L-lysine [nucleus] + SAH [nucleus] | several | - | KMT5C | -
HMR_8026No13: (No13) | 0.0455373 prot_Q96T68 [extracellular] + pmet_HMR_8026 [nucleus] -> N6,N6-dimethyl-L-lysine [nucleus] + SAH [nucleus] | several | - | SETDB2 | -
HMR_8026No14: (No14) | 0.0455373 prot_Q9UPS6 [extracellular] + pmet_HMR_8026 [nucleus] -> N6,N6-dimethyl-L-lysine [nucleus] + SAH [nucleus] | several | - | SETD1B | -
HMR_8026No15: (No15) | 0.0455373 prot_Q15047 [extracellular] + pmet_HMR_8026 [nucleus] -> N6,N6-dimethyl-L-lysine [nucleus] + SAH [nucleus] | several | - | SETDB1 | -
HMR_8026No16: (No16) | 0.0455373 prot_Q8WTS6 [extracellular] + pmet_HMR_8026 [nucleus] -> N6,N6-dimethyl-L-lysine [nucleus] + SAH [nucleus] | several | - | ENSG00000145391 | -
HMR_8026No17: (No17) | 0.0455373 prot_Q9BZ95 [extracellular] + pmet_HMR_8026 [nucleus] -> N6,N6-dimethyl-L-lysine [nucleus] + SAH [nucleus] | several | - | NSD3 | -
HMR_8026No18: (No18) | 0.0455373 prot_Q9H5I1 [extracellular] + pmet_HMR_8026 [nucleus] -> N6,N6-dimethyl-L-lysine [nucleus] + SAH [nucleus] | several | - | SUV39H2 | -
HMR_8026No19: (No19) | 0.0455373 prot_Q96L73 [extracellular] + pmet_HMR_8026 [nucleus] -> N6,N6-dimethyl-L-lysine [nucleus] + SAH [nucleus] | several | - | NSD1 | -
HMR_8026No20: (No20) | 0.0455373 prot_O14686 [extracellular] + pmet_HMR_8026 [nucleus] -> N6,N6-dimethyl-L-lysine [nucleus] + SAH [nucleus] | several | - | KMT2D | -
HMR_8026No21: (No21) | 2.20109e-08 prot_Q53H47 [extracellular] + pmet_HMR_8026 [nucleus] -> N6,N6-dimethyl-L-lysine [nucleus] + SAH [nucleus] | several | - | SETMAR | -
HMR_8026No22: (No22) | 3.15657e-06 prot_Q9H9B1 [extracellular] + pmet_HMR_8026 [nucleus] -> N6,N6-dimethyl-L-lysine [nucleus] + SAH [nucleus] | several | - | EHMT1 | -
HMR_8026No23: (No23) | 0.0455373 prot_Q9BYW2 [extracellular] + pmet_HMR_8026 [nucleus] -> N6,N6-dimethyl-L-lysine [nucleus] + SAH [nucleus] | several | - | SETD2 | -
HMR_8026No24: (No24) | 3.15657e-06 prot_Q9NQR1 [extracellular] + pmet_HMR_8026 [nucleus] -> N6,N6-dimethyl-L-lysine [nucleus] + SAH [nucleus] | several | - | KMT5A | -
HMR_8026No25: (No25) | 3.15657e-06 prot_Q96KQ7 [extracellular] + pmet_HMR_8026 [nucleus] -> N6,N6-dimethyl-L-lysine [nucleus] + SAH [nucleus] | several | - | EHMT2 | -
HMR_8027No1: (No1) | 0.0455373 prot_Q8IZD2 [extracellular] + pmet_HMR_8027 [nucleus] -> N6,N6,N6-trimethyl-L-lysine [nucleus] + SAH [nucleus] | several | - | KMT2E | -
HMR_8027No2: (No2) | 0.0455373 prot_Q8NEZ4 [extracellular] + pmet_HMR_8027 [nucleus] -> N6,N6,N6-trimethyl-L-lysine [nucleus] + SAH [nucleus] | several | - | KMT2C | -
HMR_8027No3: (No3) | 0.0455373 prot_O15047 [extracellular] + pmet_HMR_8027 [nucleus] -> N6,N6,N6-trimethyl-L-lysine [nucleus] + SAH [nucleus] | several | - | SETD1A | -
HMR_8027No4: (No4) | 0.0455373 prot_O43463 [extracellular] + pmet_HMR_8027 [nucleus] -> N6,N6,N6-trimethyl-L-lysine [nucleus] + SAH [nucleus] | several | - | SUV39H1 | -
HMR_8027No5: (No5) | 0.0455373 prot_Q8TEK3 [extracellular] + pmet_HMR_8027 [nucleus] -> N6,N6,N6-trimethyl-L-lysine [nucleus] + SAH [nucleus] | several | - | DOT1L | -
HMR_8027No6: (No6) | 0.0455373 prot_Q15910 [extracellular] + pmet_HMR_8027 [nucleus] -> N6,N6,N6-trimethyl-L-lysine [nucleus] + SAH [nucleus] | several | - | EZH2 | -
HMR_8027No7: (No7) | 0.0455373 prot_Q92800 [extracellular] + pmet_HMR_8027 [nucleus] -> N6,N6,N6-trimethyl-L-lysine [nucleus] + SAH [nucleus] | several | - | EZH1 | -
HMR_8027No8: (No8) | 0.0455373 prot_O96028 [extracellular] + pmet_HMR_8027 [nucleus] -> N6,N6,N6-trimethyl-L-lysine [nucleus] + SAH [nucleus] | several | - | NSD2 | -
HMR_8027No9: (No9) | 0.0455373 prot_Q4FZB7 [extracellular] + pmet_HMR_8027 [nucleus] -> N6,N6,N6-trimethyl-L-lysine [nucleus] + SAH [nucleus] | several | - | KMT5B | -
HMR_8027No10: (No10) | 0.0455373 prot_Q9NR48 [extracellular] + pmet_HMR_8027 [nucleus] -> N6,N6,N6-trimethyl-L-lysine [nucleus] + SAH [nucleus] | several | - | ASH1L | -
HMR_8027No11: (No11) | 0.0455373 prot_Q03164 [extracellular] + pmet_HMR_8027 [nucleus] -> N6,N6,N6-trimethyl-L-lysine [nucleus] + SAH [nucleus] | several | - | KMT2A | -
HMR_8027No12: (No12) | 0.0455373 prot_Q86Y97 [extracellular] + pmet_HMR_8027 [nucleus] -> N6,N6,N6-trimethyl-L-lysine [nucleus] + SAH [nucleus] | several | - | KMT5C | -
HMR_8027No13: (No13) | 0.0455373 prot_Q96T68 [extracellular] + pmet_HMR_8027 [nucleus] -> N6,N6,N6-trimethyl-L-lysine [nucleus] + SAH [nucleus] | several | - | SETDB2 | -
HMR_8027No14: (No14) | 0.0455373 prot_Q9UPS6 [extracellular] + pmet_HMR_8027 [nucleus] -> N6,N6,N6-trimethyl-L-lysine [nucleus] + SAH [nucleus] | several | - | SETD1B | -
HMR_8027No15: (No15) | 0.0455373 prot_Q15047 [extracellular] + pmet_HMR_8027 [nucleus] -> N6,N6,N6-trimethyl-L-lysine [nucleus] + SAH [nucleus] | several | - | SETDB1 | -
HMR_8027No16: (No16) | 0.0455373 prot_Q8WTS6 [extracellular] + pmet_HMR_8027 [nucleus] -> N6,N6,N6-trimethyl-L-lysine [nucleus] + SAH [nucleus] | several | - | ENSG00000145391 | -
HMR_8027No17: (No17) | 0.0455373 prot_Q9BZ95 [extracellular] + pmet_HMR_8027 [nucleus] -> N6,N6,N6-trimethyl-L-lysine [nucleus] + SAH [nucleus] | several | - | NSD3 | -
HMR_8027No18: (No18) | 0.0455373 prot_Q9H5I1 [extracellular] + pmet_HMR_8027 [nucleus] -> N6,N6,N6-trimethyl-L-lysine [nucleus] + SAH [nucleus] | several | - | SUV39H2 | -
HMR_8027No19: (No19) | 0.0455373 prot_Q96L73 [extracellular] + pmet_HMR_8027 [nucleus] -> N6,N6,N6-trimethyl-L-lysine [nucleus] + SAH [nucleus] | several | - | NSD1 | -
HMR_8027No20: (No20) | 0.0455373 prot_O14686 [extracellular] + pmet_HMR_8027 [nucleus] -> N6,N6,N6-trimethyl-L-lysine [nucleus] + SAH [nucleus] | several | - | KMT2D | -
HMR_8027No21: (No21) | 2.20109e-08 prot_Q53H47 [extracellular] + pmet_HMR_8027 [nucleus] -> N6,N6,N6-trimethyl-L-lysine [nucleus] + SAH [nucleus] | several | - | SETMAR | -
HMR_8027No22: (No22) | 3.15657e-06 prot_Q9H9B1 [extracellular] + pmet_HMR_8027 [nucleus] -> N6,N6,N6-trimethyl-L-lysine [nucleus] + SAH [nucleus] | several | - | EHMT1 | -
HMR_8027No23: (No23) | 0.0455373 prot_Q9BYW2 [extracellular] + pmet_HMR_8027 [nucleus] -> N6,N6,N6-trimethyl-L-lysine [nucleus] + SAH [nucleus] | several | - | SETD2 | -
HMR_8027No24: (No24) | 3.15657e-06 prot_Q9NQR1 [extracellular] + pmet_HMR_8027 [nucleus] -> N6,N6,N6-trimethyl-L-lysine [nucleus] + SAH [nucleus] | several | - | KMT5A | -
HMR_8027No25: (No25) | 3.15657e-06 prot_Q96KQ7 [extracellular] + pmet_HMR_8027 [nucleus] -> N6,N6,N6-trimethyl-L-lysine [nucleus] + SAH [nucleus] | several | - | EHMT2 | -
HMR_8029No1: (No1) | 7.01459e-10 prot_Q9Y6A9 [extracellular] + pmet_HMR_8029 [endoplasmic reticulum] -> H+ [endoplasmic reticulum] + N6,N6,N6-trimethyl-L-lysine [endoplasmic reticulum] + peptide sans lysine [endoplasmic reticulum] | several | - | SPCS1 | -
HMR_8029No2: (No2) | 7.01459e-10 prot_Q15005 [extracellular] + pmet_HMR_8029 [endoplasmic reticulum] -> H+ [endoplasmic reticulum] + N6,N6,N6-trimethyl-L-lysine [endoplasmic reticulum] + peptide sans lysine [endoplasmic reticulum] | several | - | SPCS2 | -
HMR_8029No3: (No3) | 7.01459e-10 prot_P61009 [extracellular] + pmet_HMR_8029 [endoplasmic reticulum] -> H+ [endoplasmic reticulum] + N6,N6,N6-trimethyl-L-lysine [endoplasmic reticulum] + peptide sans lysine [endoplasmic reticulum] | several | - | SPCS3 | -
HMR_8029No4: (No4) | 6.6454e-07 prot_P67812 [extracellular] + pmet_HMR_8029 [endoplasmic reticulum] -> H+ [endoplasmic reticulum] + N6,N6,N6-trimethyl-L-lysine [endoplasmic reticulum] + peptide sans lysine [endoplasmic reticulum] | several | - | SEC11A | -
HMR_8029No5: (No5) | 6.6454e-07 prot_Q9BY50 [extracellular] + pmet_HMR_8029 [endoplasmic reticulum] -> H+ [endoplasmic reticulum] + N6,N6,N6-trimethyl-L-lysine [endoplasmic reticulum] + peptide sans lysine [endoplasmic reticulum] | several | - | SEC11C | -
HMR_3164No1: (No1) | pmet_HMR_3164 [mitochondria] + 4.90167e-08 prot_P40939 [extracellular] -> (S)-3-hydroxybutyryl-CoA [mitochondria] | several | - | HADHA | -
HMR_3164No2: (No2) | pmet_HMR_3164 [mitochondria] + 4.90167e-08 prot_P30084 [extracellular] -> (S)-3-hydroxybutyryl-CoA [mitochondria] | several | - | ECHS1 | -
HMR_3166No1: (No1) | pmet_HMR_3166 [mitochondria] + 1.52877e-07 prot_Q99714 [extracellular] -> acetoacetyl-CoA [mitochondria] + H+ [mitochondria] + NADH [mitochondria] | several | - | HSD17B10 | -
HMR_3166No2: (No2) | 1.85185e-05 prot_P40939 [extracellular] + pmet_HMR_3166 [mitochondria] -> acetoacetyl-CoA [mitochondria] + H+ [mitochondria] + NADH [mitochondria] | several | - | HADHA | -
HMR_3166No3: (No3) | pmet_HMR_3166 [mitochondria] + 1.52877e-07 prot_Q16836 [extracellular] -> acetoacetyl-CoA [mitochondria] + H+ [mitochondria] + NADH [mitochondria] | several | - | HADH | -
HMR_8092No1: (No1) | 5.14403e-05 prot_P27338 [extracellular] + pmet_HMR_8092 [cytosol] -> 4,8-dihydroxyquinoline [cytosol] + H2O2 [cytosol] + NH3 [cytosol] | several | - | MAOB | -
HMR_8092No2: (No2) | 5.14403e-05 prot_P21397 [extracellular] + pmet_HMR_8092 [cytosol] -> 4,8-dihydroxyquinoline [cytosol] + H2O2 [cytosol] + NH3 [cytosol] | several | - | MAOA | -
HMR_8563No1: (No1) | 2.45821e-05 prot_P05091 [extracellular] + pmet_HMR_8563 [mitochondria] -> H+ [mitochondria] + indoleacetate [mitochondria] + NADH [mitochondria] | several | - | ALDH2 | -
HMR_8563No2: (No2) | 2.45821e-05 prot_P30837 [extracellular] + pmet_HMR_8563 [mitochondria] -> H+ [mitochondria] + indoleacetate [mitochondria] + NADH [mitochondria] | several | - | ALDH1B1 | -
HMR_8563No3: (No3) | 2.45821e-05 prot_P49419 [extracellular] + pmet_HMR_8563 [mitochondria] -> H+ [mitochondria] + indoleacetate [mitochondria] + NADH [mitochondria] | several | - | ALDH7A1 | -
HMR_8564No1: (No1) | 6.31313e-07 prot_Q8N5Z0 [extracellular] + pmet_HMR_8564 [cytosol] -> 4-(2-aminophenyl)-2,4-dioxobutanoate [cytosol] + glutamate [cytosol] | several | - | AADAT | -
HMR_8564No2: (No2) | 6.31313e-07 prot_Q6YP21 [extracellular] + pmet_HMR_8564 [cytosol] -> 4-(2-aminophenyl)-2,4-dioxobutanoate [cytosol] + glutamate [cytosol] | several | - | KYAT3 | -
HMR_8564No3: (No3) | 6.31313e-07 prot_Q16773 [extracellular] + pmet_HMR_8564 [cytosol] -> 4-(2-aminophenyl)-2,4-dioxobutanoate [cytosol] + glutamate [cytosol] | several | - | KYAT1 | -
HMR_8566No1: (No1) | pmet_HMR_8566 [cytosol] + 2.17865e-05 prot_Q16678 [extracellular] -> 6-hydroxymelatonin [cytosol] + H2O [cytosol] + NADP+ [cytosol] | several | - | CYP1B1 | -
HMR_8566No2: (No2) | pmet_HMR_8566 [cytosol] + 2.17865e-05 prot_P04798 [extracellular] -> 6-hydroxymelatonin [cytosol] + H2O [cytosol] + NADP+ [cytosol] | several | - | CYP1A1 | -
HMR_8566No3: (No3) | pmet_HMR_8566 [cytosol] + 2.17865e-05 prot_P05177 [extracellular] -> 6-hydroxymelatonin [cytosol] + H2O [cytosol] + NADP+ [cytosol] | several | - | CYP1A2 | -
HMR_4682No1: (No1) | 6.94444e-05 prot_P19801 [extracellular] + pmet_HMR_4682 [cytosol] -> H2O2 [cytosol] + NH3 [cytosol] + phenylacetaldehyde [cytosol] | several | - | AOC1 | -
HMR_4682No2: (No2) | 0.000187561 prot_P27338 [extracellular] + pmet_HMR_4682 [cytosol] -> H2O2 [cytosol] + NH3 [cytosol] + phenylacetaldehyde [cytosol] | several | - | MAOB | -
HMR_4682No3: (No3) | 0.000248016 prot_Q16853 [extracellular] + pmet_HMR_4682 [cytosol] -> H2O2 [cytosol] + NH3 [cytosol] + phenylacetaldehyde [cytosol] | several | - | AOC3 | -
HMR_4682No4: (No4) | 0.000248016 prot_O75106 [extracellular] + pmet_HMR_4682 [cytosol] -> H2O2 [cytosol] + NH3 [cytosol] + phenylacetaldehyde [cytosol] | several | - | AOC2 | -
HMR_4682No5: (No5) | 0.000187561 prot_P21397 [extracellular] + pmet_HMR_4682 [cytosol] -> H2O2 [cytosol] + NH3 [cytosol] + phenylacetaldehyde [cytosol] | several | - | MAOA | -
HMR_4683No1: (No1) | 6.13196e-06 prot_P43353 [extracellular] + pmet_HMR_4683 [cytosol] -> H+ [cytosol] + NADH [cytosol] + phenylacetate [cytosol] | several | - | ALDH3B1 | -
HMR_4683No2: (No2) | 6.13196e-06 prot_P30838 [extracellular] + pmet_HMR_4683 [cytosol] -> H+ [cytosol] + NADH [cytosol] + phenylacetate [cytosol] | several | - | ALDH3A1 | -
HMR_4683No3: (No3) | 6.13196e-06 prot_P48448 [extracellular] + pmet_HMR_4683 [cytosol] -> H+ [cytosol] + NADH [cytosol] + phenylacetate [cytosol] | several | - | ALDH3B2 | -
HMR_4683No4: (No4) | 6.13196e-06 prot_P47895 [extracellular] + pmet_HMR_4683 [cytosol] -> H+ [cytosol] + NADH [cytosol] + phenylacetate [cytosol] | several | - | ALDH1A3 | -
HMR_4685No1: (No1) | 6.13196e-06 prot_P43353 [extracellular] + pmet_HMR_4685 [mitochondria] -> H+ [mitochondria] + NADH [mitochondria] + phenylacetate [mitochondria] | several | - | ALDH3B1 | -
HMR_4685No2: (No2) | 6.13196e-06 prot_P30838 [extracellular] + pmet_HMR_4685 [mitochondria] -> H+ [mitochondria] + NADH [mitochondria] + phenylacetate [mitochondria] | several | - | ALDH3A1 | -
HMR_4685No3: (No3) | 6.13196e-06 prot_P48448 [extracellular] + pmet_HMR_4685 [mitochondria] -> H+ [mitochondria] + NADH [mitochondria] + phenylacetate [mitochondria] | several | - | ALDH3B2 | -
HMR_4685No4: (No4) | 6.13196e-06 prot_P47895 [extracellular] + pmet_HMR_4685 [mitochondria] -> H+ [mitochondria] + NADH [mitochondria] + phenylacetate [mitochondria] | several | - | ALDH1A3 | -
HMR_4686No1: (No1) | 5.24109e-06 prot_P43353 [extracellular] + pmet_HMR_4686 [cytosol] -> H2O [cytosol] + NADP+ [cytosol] + phenylacetaldehyde [cytosol] | several | - | ALDH3B1 | -
HMR_4686No2: (No2) | 5.24109e-06 prot_P30838 [extracellular] + pmet_HMR_4686 [cytosol] -> H2O [cytosol] + NADP+ [cytosol] + phenylacetaldehyde [cytosol] | several | - | ALDH3A1 | -
HMR_4686No3: (No3) | 5.24109e-06 prot_P48448 [extracellular] + pmet_HMR_4686 [cytosol] -> H2O [cytosol] + NADP+ [cytosol] + phenylacetaldehyde [cytosol] | several | - | ALDH3B2 | -
HMR_4686No4: (No4) | 5.24109e-06 prot_P47895 [extracellular] + pmet_HMR_4686 [cytosol] -> H2O [cytosol] + NADP+ [cytosol] + phenylacetaldehyde [cytosol] | several | - | ALDH1A3 | -
HMR_4687No1: (No1) | 5.24109e-06 prot_P43353 [extracellular] + pmet_HMR_4687 [mitochondria] -> H2O [mitochondria] + NADP+ [mitochondria] + phenylacetaldehyde [mitochondria] | several | - | ALDH3B1 | -
HMR_4687No2: (No2) | 5.24109e-06 prot_P30838 [extracellular] + pmet_HMR_4687 [mitochondria] -> H2O [mitochondria] + NADP+ [mitochondria] + phenylacetaldehyde [mitochondria] | several | - | ALDH3A1 | -
HMR_4687No3: (No3) | 5.24109e-06 prot_P48448 [extracellular] + pmet_HMR_4687 [mitochondria] -> H2O [mitochondria] + NADP+ [mitochondria] + phenylacetaldehyde [mitochondria] | several | - | ALDH3B2 | -
HMR_4687No4: (No4) | 5.24109e-06 prot_P47895 [extracellular] + pmet_HMR_4687 [mitochondria] -> H2O [mitochondria] + NADP+ [mitochondria] + phenylacetaldehyde [mitochondria] | several | - | ALDH1A3 | -
HMR_7689No1: (No1) | pmet_HMR_7689 [cytosol] + 0.00154321 prot_P50225 [extracellular] -> dopamine-3-O-sulfate [cytosol] + PAP [cytosol] | several | - | SULT1A1 | -
HMR_7689No2: (No2) | pmet_HMR_7689 [cytosol] + 0.00154321 prot_P50226 [extracellular] -> dopamine-3-O-sulfate [cytosol] + PAP [cytosol] | several | - | SULT1A2 | -
HMR_7689No3: (No3) | pmet_HMR_7689 [cytosol] + 0.00154321 prot_P0DMM9 [extracellular] -> dopamine-3-O-sulfate [cytosol] + PAP [cytosol] | several | - | SULT1A3 | -
HMR_7701No1: (No1) | pmet_HMR_7701 [cytosol] + 9.92063e-05 prot_Q9NRD9 [extracellular] -> H2O2 [cytosol] + NADP+ [cytosol] | several | - | DUOX1 | -
HMR_7701No2: (No2) | pmet_HMR_7701 [cytosol] + 9.92063e-05 prot_Q9NRD8 [extracellular] -> H2O2 [cytosol] + NADP+ [cytosol] | several | - | DUOX2 | -
HMR_8529No1: (No1) | 6.94444e-05 prot_P19801 [extracellular] + pmet_HMR_8529 [cytosol] -> formaldehyde [cytosol] + H2O2 [cytosol] + NH3 [cytosol] | several | - | AOC1 | -
HMR_8529No2: (No2) | 4.96032e-05 prot_Q16853 [extracellular] + pmet_HMR_8529 [cytosol] -> formaldehyde [cytosol] + H2O2 [cytosol] + NH3 [cytosol] | several | - | AOC3 | -
HMR_8529No3: (No3) | 4.96032e-05 prot_O75106 [extracellular] + pmet_HMR_8529 [cytosol] -> formaldehyde [cytosol] + H2O2 [cytosol] + NH3 [cytosol] | several | - | AOC2 | -
HMR_8530No1: (No1) | 0.00649773 prot_Q8IWW8 [extracellular] + pmet_HMR_8530 [cytosol] -> formylglutathione [cytosol] + H+ [cytosol] + NADH [cytosol] | several | - | ADHFE1 | -
HMR_8530No2: (No2) | 0.000387417 prot_P28332 [extracellular] + pmet_HMR_8530 [cytosol] -> formylglutathione [cytosol] + H+ [cytosol] + NADH [cytosol] | several | - | ADH6 | -
HMR_8530No3: (No3) | 0.000387417 prot_P07327 [extracellular] + pmet_HMR_8530 [cytosol] -> formylglutathione [cytosol] + H+ [cytosol] + NADH [cytosol] | several | - | ADH1A | -
HMR_8530No4: (No4) | 0.000387417 prot_P40394 [extracellular] + pmet_HMR_8530 [cytosol] -> formylglutathione [cytosol] + H+ [cytosol] + NADH [cytosol] | several | - | ADH7 | -
HMR_8530No5: (No5) | 0.000387417 prot_P00325 [extracellular] + pmet_HMR_8530 [cytosol] -> formylglutathione [cytosol] + H+ [cytosol] + NADH [cytosol] | several | - | ADH1B | -
HMR_8530No6: (No6) | 1.52877e-07 prot_P11766 [extracellular] + pmet_HMR_8530 [cytosol] -> formylglutathione [cytosol] + H+ [cytosol] + NADH [cytosol] | several | - | ADH5 | -
HMR_8530No7: (No7) | 0.000387417 prot_P08319 [extracellular] + pmet_HMR_8530 [cytosol] -> formylglutathione [cytosol] + H+ [cytosol] + NADH [cytosol] | several | - | ADH4 | -
HMR_8530No8: (No8) | 0.000387417 prot_P00326 [extracellular] + pmet_HMR_8530 [cytosol] -> formylglutathione [cytosol] + H+ [cytosol] + NADH [cytosol] | several | - | ADH1C | -
HMR_8534No1: (No1) | 0.00224014 prot_P50225 [extracellular] + pmet_HMR_8534 [cytosol] -> 3,5,3-triiodothyronine-4-sulfate [cytosol] + PAP [cytosol] | several | - | SULT1A1 | -
HMR_8534No2: (No2) | 0.00224014 prot_P50226 [extracellular] + pmet_HMR_8534 [cytosol] -> 3,5,3-triiodothyronine-4-sulfate [cytosol] + PAP [cytosol] | several | - | SULT1A2 | -
HMR_8534No3: (No3) | 0.00224014 prot_P0DMM9 [extracellular] + pmet_HMR_8534 [cytosol] -> 3,5,3-triiodothyronine-4-sulfate [cytosol] + PAP [cytosol] | several | - | SULT1A3 | -
HMR_8535No1: (No1) | 0.00224014 prot_P50225 [extracellular] + pmet_HMR_8535 [cytosol] -> PAP [cytosol] + tyramine-O-sulfate [cytosol] | several | - | SULT1A1 | -
HMR_8535No2: (No2) | 0.00224014 prot_P50226 [extracellular] + pmet_HMR_8535 [cytosol] -> PAP [cytosol] + tyramine-O-sulfate [cytosol] | several | - | SULT1A2 | -
HMR_8535No3: (No3) | 0.00224014 prot_P0DMM9 [extracellular] + pmet_HMR_8535 [cytosol] -> PAP [cytosol] + tyramine-O-sulfate [cytosol] | several | - | SULT1A3 | -
HMR_3206No1: (No1) | pmet_HMR_3206 [mitochondria] + 1.87688e-05 prot_P55084 [extracellular] -> acetyl-CoA [mitochondria] + propanoyl-CoA [mitochondria] | several | - | HADHB | -
HMR_3206No2: (No2) | pmet_HMR_3206 [mitochondria] + 1.87688e-05 prot_P42765 [extracellular] -> acetyl-CoA [mitochondria] + propanoyl-CoA [mitochondria] | several | - | ACAA2 | -
HMR_3208No1: (No1) | pmet_HMR_3208 [mitochondria] + 0.000138889 prot_P05166 [extracellular] -> ADP [mitochondria] + methylmalonyl-CoA [mitochondria] + Pi [mitochondria] | several | - | PCCB | -
HMR_3208No2: (No2) | pmet_HMR_3208 [mitochondria] + 0.000138889 prot_P05165 [extracellular] -> ADP [mitochondria] + methylmalonyl-CoA [mitochondria] + Pi [mitochondria] | several | - | PCCA | -
HMR_3757No1: (No1) | 1.52877e-07 prot_Q99714 [extracellular] + pmet_HMR_3757 [mitochondria] -> 2-methyl-3-oxopropanoate [mitochondria] + H+ [mitochondria] + NADH [mitochondria] | several | - | HSD17B10 | -
HMR_3757No2: (No2) | pmet_HMR_3757 [mitochondria] + 1.83959e-05 prot_P31937 [extracellular] -> 2-methyl-3-oxopropanoate [mitochondria] + H+ [mitochondria] + NADH [mitochondria] | several | - | HIBADH | -
HMR_3757No3: (No3) | 1.52877e-07 prot_Q16836 [extracellular] + pmet_HMR_3757 [mitochondria] -> 2-methyl-3-oxopropanoate [mitochondria] + H+ [mitochondria] + NADH [mitochondria] | several | - | HADH | -
HMR_4797No1: (No1) | 7.93651e-05 prot_P51648 [extracellular] + pmet_HMR_4797 [cytosol] -> H+ [cytosol] + methylmalonate [cytosol] + NADH [cytosol] | several | - | ALDH3A2 | -
HMR_4797No2: (No2) | 7.93651e-05 prot_P05091 [extracellular] + pmet_HMR_4797 [cytosol] -> H+ [cytosol] + methylmalonate [cytosol] + NADH [cytosol] | several | - | ALDH2 | -
HMR_4797No3: (No3) | 7.93651e-05 prot_P30837 [extracellular] + pmet_HMR_4797 [cytosol] -> H+ [cytosol] + methylmalonate [cytosol] + NADH [cytosol] | several | - | ALDH1B1 | -
HMR_4797No4: (No4) | 7.93651e-05 prot_P49189 [extracellular] + pmet_HMR_4797 [cytosol] -> H+ [cytosol] + methylmalonate [cytosol] + NADH [cytosol] | several | - | ALDH9A1 | -
HMR_4797No5: (No5) | 7.93651e-05 prot_P49419 [extracellular] + pmet_HMR_4797 [cytosol] -> H+ [cytosol] + methylmalonate [cytosol] + NADH [cytosol] | several | - | ALDH7A1 | -
HMR_6419No1: (No1) | pmet_HMR_6419 [mitochondria] + 2.95508e-05 prot_P21953 [extracellular] -> CO2 [mitochondria] + S-(2-methylbutanoyl)-dihydrolipoamide [mitochondria] | several | - | BCKDHB | -
HMR_6419No2: (No2) | pmet_HMR_6419 [mitochondria] + 2.95508e-05 prot_P12694 [extracellular] -> CO2 [mitochondria] + S-(2-methylbutanoyl)-dihydrolipoamide [mitochondria] | several | - | BCKDHA | -
HMR_6421No1: (No1) | 2.95508e-05 prot_P21953 [extracellular] + pmet_HMR_6421 [mitochondria] -> CO2 [mitochondria] + S-(3-methylbutanoyl)-dihydrolipoamide [mitochondria] | several | - | BCKDHB | -
HMR_6421No2: (No2) | 2.95508e-05 prot_P12694 [extracellular] + pmet_HMR_6421 [mitochondria] -> CO2 [mitochondria] + S-(3-methylbutanoyl)-dihydrolipoamide [mitochondria] | several | - | BCKDHA | -
HMR_6924No1: (No1) | pmet_HMR_6924 [cytosol] + 6.61376e-11 prot_Q9BYJ1 [extracellular] -> beta-hydroxy-beta-methylbutyrate [cytosol] + CO2 [cytosol] | several | - | ALOXE3 | -
HMR_6924No2: (No2) | pmet_HMR_6924 [cytosol] + 2.12044e-05 prot_O75342 [extracellular] -> beta-hydroxy-beta-methylbutyrate [cytosol] + CO2 [cytosol] | several | - | ALOX12B | -
HMR_6924No3: (No3) | pmet_HMR_6924 [cytosol] + 2.12044e-05 prot_Q6ZQW0 [extracellular] -> beta-hydroxy-beta-methylbutyrate [cytosol] + CO2 [cytosol] | several | - | IDO2 | -
HMR_4214No1: (No1) | pmet_HMR_4214 [cytosol] + 9.57854e-05 prot_P14902 [extracellular] -> L-formylkynurenine [cytosol] | several | - | IDO1 | -